# Pyruvate metabolism - Curtobacterium sp. 458
KEGG pathway curb00620
Organism: Curtobacterium sp. 458 (Prokaryotes > Bacteria > Actinomycetota > Curtobacterium)
Projected from a reference pathway through KEGG orthologs, so not all of it need apply to this organism.
Only part of this genome's gene assignments is listed here.
Class: Metabolism > Carbohydrate metabolism

Pyruvate oxidation, pyruvate => acetyl-CoA (module M00307, complete in this genome):
Step 1: Pyruvate + Thiamin diphosphate => 2-(alpha-Hydroxyethyl)thiamine diphosphate. Pyruvate + Thiamin diphosphate <=> 2-(alpha-Hydroxyethyl)thiamine diphosphate + CO2 (R00014, EC 1.2.4.1). Catalysed by pyruvate dehydrogenase E1 component: aceE (QPJ90_15320).
Step 2: 2-(alpha-Hydroxyethyl)thiamine diphosphate + Enzyme N6-(lipoyl)lysine <=> [Dihydrolipoyllysine-residue acetyltransferase] S-acetyldihydrolipoyllysine + Thiamin diphosphate (R03270, EC 1.2.4.1). Catalysed by pyruvate dehydrogenase E1 component: aceE.
Step 3: [Dihydrolipoyllysine-residue acetyltransferase] S-acetyldihydrolipoyllysine <=> Acetyl-CoA + Enzyme N6-(dihydrolipoyl)lysine. Acetyl-CoA + Enzyme N6-(dihydrolipoyl)lysine <=> CoA + [Dihydrolipoyllysine-residue acetyltransferase] S-acetyldihydrolipoyllysine (R02569, EC 2.3.1.12). Catalysed by pyruvate dehydrogenase E2 component (dihydrolipoyllysine-residue acetyltransferase): sucB (QPJ90_14650).
  Alternative to steps 1-3: Pyruvate => Acetyl-CoA. Pyruvate + CoA + NAD+ <=> Acetyl-CoA + CO2 + NADH + H+ (R00209, EC 1.2.1.104). Catalysed by pyruvate dehydrogenase E1 component: aceE; dihydrolipoyl dehydrogenase: lpdA (QPJ90_14645); pyruvate dehydrogenase E2 component (dihydrolipoyllysine-residue acetyltransferase): sucB.
Step 4: Enzyme N6-(dihydrolipoyl)lysine <=> Enzyme N6-(lipoyl)lysine. Enzyme N6-(dihydrolipoyl)lysine + NAD+ <=> Enzyme N6-(lipoyl)lysine + NADH + H+ (R07618, EC 1.8.1.4). Catalysed by dihydrolipoyl dehydrogenase: lpdA.

Further reactions:
  Phosphoenolpyruvate => Oxaloacetate. Orthophosphate + Oxaloacetate <=> H2O + Phosphoenolpyruvate + CO2 (R00345, EC 4.1.1.31). Catalysed by phosphoenolpyruvate carboxylase: QPJ90_14760.
  Acetyl-CoA <=> Acetyl phosphate. Acetyl-CoA + Orthophosphate <=> CoA + Acetyl phosphate (R00230, EC 2.3.1.8). Catalysed by phosphate acetyltransferase: pta (QPJ90_10920).
  Phosphoenolpyruvate => Pyruvate. ATP + Pyruvate <=> ADP + Phosphoenolpyruvate (R00200, EC 2.7.1.40). Catalysed by pyruvate kinase: pyk (QPJ90_13170).
  Phosphoenolpyruvate => Pyruvate. Nucleoside triphosphate + Pyruvate <=> NDP + Phosphoenolpyruvate (R02320, EC 2.7.1.40). Catalysed by pyruvate kinase: pyk.

Modules complete in this genome:
  Phosphate acetyltransferase-acetate kinase pathway, acetyl-CoA => acetate (M00579)
  Pyruvate oxidation, pyruvate => acetyl-CoA (M00307)
